Valine, leucine and isoleucine degradation in Ligilactobacillus murinus
Subsystem of Lactobacillus murinus strain UBA3411 (Tjmoutinho/Lactobacillus), a genome-scale metabolic model of Ligilactobacillus murinus. It holds 3 reactions and 1 gene.
The model file names no subsystems; reactions are grouped by the subsystem or pathway that their identifiers have in BiGG, VMH, KEGG or MetaCyc, so a group may be only a fragment of its pathway.

1. L-Isoleucine:2-oxoglutarate aminotransferase, EC 2.6.1.42
   2-Oxoglutarate + L-Isoleucine <-> L-Glutamate + 3MOP  (cytosol)
   Genes: 1622_._17_._peg_._1747

2. L-Valine:2-oxoglutarate aminotransferase, EC 2.6.1.42, 2.6.1.6
   2-Oxoglutarate + L-Valine <-> L-Glutamate + 3-Methyl-2-oxobutanoate  (cytosol)
   Genes: 1622_._17_._peg_._1747

3. L-Leucine:2-oxoglutarate aminotransferase, EC 2.6.1.42, 2.6.1.6, 2.6.1.67
   2-Oxoglutarate + L-Leucine <-> L-Glutamate + 4MOP  (cytosol)
   Genes: 1622_._17_._peg_._1747